A KEGG organism pathway
Organism: Tolypothrix sp. PCC 7601 (Prokaryotes > Bacteria > Cyanobacteriota > Tolypothrix)
Projected from a reference pathway through KEGG orthologs, so not all of it need apply to this organism.
Only part of this genome's gene assignments is listed here.

Genes:
HG267_20525: phospho-N-acetylmuramoyl-pentapeptide-transferase [K01000; EC 2.7.8.13]
HG267_26895: alanine racemase [K01775; EC 5.1.1.1]
HG267_19235: D-alanine--D-alanine ligase [K01921; EC 6.3.2.4]
HG267_00760: UDP-N-acetylmuramoyl-tripeptide--D-alanyl-D-alanine ligase [K01929; EC 6.3.2.10]
murG (HG267_06025): (GenBank) undecaprenyldiphospho-muramoylpentapeptide beta-N-acetylglucosaminyltransferase [K02563; EC 2.4.1.227]
HG267_06570: D-alanyl-D-alanine carboxypeptidase family protein [K07260; EC 3.4.17.14]
HG267_16815: D-alanyl-D-alanine dipeptidase [K08641; EC 3.4.13.22]
HG267_29940: M15 family metallopeptidase [K08641; EC 3.4.13.22]

The pathway described above: Vancomycin resistance - Tolypothrix sp. PCC 7601
KEGG pathway toi01502
Class: Human Diseases > Drug resistance: antimicrobial
